Pathway: Fatty acid metabolism - Thermohahella caldifontis
KEGG pathway tcd01212
Organism: Thermohahella caldifontis (Prokaryotes > Bacteria > other Gammaproteobacteria > Thermohahella)
Derived from the reference map by orthology, which does not show that the pathway is active here.
Only part of this genome's gene assignments is listed here.
Class: Pathway map

beta-Oxidation (module M00087, complete in this genome):
Step 1: Palmitoyl-CoA => trans-Hexadec-2-enoyl-CoA. Palmitoyl-CoA + FAD <=> trans-Hexadec-2-enoyl-CoA + FADH2 (R01279, EC 1.3.8.7). Catalysed by acyl-CoA dehydrogenase: AAIA72_12355, AAIA72_15430.
Step 2: trans-Hexadec-2-enoyl-CoA <=> (S)-3-Hydroxyhexadecanoyl-CoA. (S)-3-Hydroxyhexadecanoyl-CoA <=> trans-Hexadec-2-enoyl-CoA + H2O (R04738, EC 4.2.1.17). Catalysed by 3-hydroxyacyl-CoA dehydrogenase / enoyl-CoA hydratase / 3-hydroxybutyryl-CoA epimerase / enoyl-CoA isomerase: fadB (AAIA72_01500).
Step 3: (S)-3-Hydroxyhexadecanoyl-CoA <=> 3-Oxopalmitoyl-CoA. (S)-3-Hydroxyhexadecanoyl-CoA + NAD+ <=> 3-Oxopalmitoyl-CoA + NADH + H+ (R04737, EC 1.1.1.35). Catalysed by 3-hydroxyacyl-CoA dehydrogenase / enoyl-CoA hydratase / 3-hydroxybutyryl-CoA epimerase / enoyl-CoA isomerase: fadB.
Step 4: 3-Oxopalmitoyl-CoA <=> Tetradecanoyl-CoA + Acetyl-CoA. Tetradecanoyl-CoA + Acetyl-CoA <=> CoA + 3-Oxopalmitoyl-CoA (R03991, EC 2.3.1.16). Catalysed by acetyl-CoA acyltransferase: fadA (AAIA72_01505).
Step 5: Tetradecanoyl-CoA => trans-Tetradec-2-enoyl-CoA. Tetradecanoyl-CoA + FAD <=> trans-Tetradec-2-enoyl-CoA + FADH2 (R03990, EC 1.3.8.7). Catalysed by acyl-CoA dehydrogenase: AAIA72_12355, AAIA72_15430.
Step 6: trans-Tetradec-2-enoyl-CoA <=> (S)-3-Hydroxytetradecanoyl-CoA. (S)-3-Hydroxytetradecanoyl-CoA <=> trans-Tetradec-2-enoyl-CoA + H2O (R04740, EC 4.2.1.17). Catalysed by 3-hydroxyacyl-CoA dehydrogenase / enoyl-CoA hydratase / 3-hydroxybutyryl-CoA epimerase / enoyl-CoA isomerase: fadB.
Step 7: (S)-3-Hydroxytetradecanoyl-CoA <=> 3-Oxotetradecanoyl-CoA. (S)-3-Hydroxytetradecanoyl-CoA + NAD+ <=> 3-Oxotetradecanoyl-CoA + NADH (R04739, EC 1.1.1.35). Catalysed by 3-hydroxyacyl-CoA dehydrogenase / enoyl-CoA hydratase / 3-hydroxybutyryl-CoA epimerase / enoyl-CoA isomerase: fadB.
Step 8: 3-Oxotetradecanoyl-CoA <=> Lauroyl-CoA + Acetyl-CoA. Lauroyl-CoA + Acetyl-CoA <=> CoA + 3-Oxotetradecanoyl-CoA (R03858, EC 2.3.1.16). Catalysed by acetyl-CoA acyltransferase: fadA.
Step 9: Lauroyl-CoA => 2-trans-Dodecenoyl-CoA. Lauroyl-CoA + FAD <=> 2-trans-Dodecenoyl-CoA + FADH2 (R03857, EC 1.3.8.7). Catalysed by acyl-CoA dehydrogenase: AAIA72_12355, AAIA72_15430.
Step 10: 2-trans-Dodecenoyl-CoA <=> (S)-3-Hydroxydodecanoyl-CoA. (S)-3-Hydroxydodecanoyl-CoA <=> 2-trans-Dodecenoyl-CoA + H2O (R04170, EC 4.2.1.17). Catalysed by 3-hydroxyacyl-CoA dehydrogenase / enoyl-CoA hydratase / 3-hydroxybutyryl-CoA epimerase / enoyl-CoA isomerase: fadB.
Step 11: (S)-3-Hydroxydodecanoyl-CoA <=> 3-Oxododecanoyl-CoA. (S)-3-Hydroxydodecanoyl-CoA + NAD+ <=> 3-Oxododecanoyl-CoA + NADH + H+ (R04741, EC 1.1.1.35). Catalysed by 3-hydroxyacyl-CoA dehydrogenase / enoyl-CoA hydratase / 3-hydroxybutyryl-CoA epimerase / enoyl-CoA isomerase: fadB.
Step 12: 3-Oxododecanoyl-CoA <=> Decanoyl-CoA + Acetyl-CoA. Decanoyl-CoA + Acetyl-CoA <=> CoA + 3-Oxododecanoyl-CoA (R04742, EC 2.3.1.16). Catalysed by acetyl-CoA acyltransferase: fadA.
Step 13: Decanoyl-CoA => trans-Dec-2-enoyl-CoA. Decanoyl-CoA + FAD <=> trans-Dec-2-enoyl-CoA + FADH2 (R04754, EC 1.3.8.7). Catalysed by acyl-CoA dehydrogenase: AAIA72_12355, AAIA72_15430.
Step 14: trans-Dec-2-enoyl-CoA <=> (S)-Hydroxydecanoyl-CoA. (S)-Hydroxydecanoyl-CoA <=> trans-Dec-2-enoyl-CoA + H2O (R04744, EC 4.2.1.17). Catalysed by 3-hydroxyacyl-CoA dehydrogenase / enoyl-CoA hydratase / 3-hydroxybutyryl-CoA epimerase / enoyl-CoA isomerase: fadB.
Step 15: (S)-Hydroxydecanoyl-CoA <=> 3-Oxodecanoyl-CoA. Reaction R04743.
Step 16: 3-Oxodecanoyl-CoA <=> Octanoyl-CoA + Acetyl-CoA. Octanoyl-CoA + Acetyl-CoA <=> CoA + 3-Oxodecanoyl-CoA (R03778, EC 2.3.1.16). Catalysed by acetyl-CoA acyltransferase: fadA.
Step 17: Octanoyl-CoA => trans-Oct-2-enoyl-CoA. Octanoyl-CoA + FAD <=> trans-Oct-2-enoyl-CoA + FADH2 (R03777, EC 1.3.8.7). Catalysed by acyl-CoA dehydrogenase: AAIA72_12355, AAIA72_15430.
Step 18: trans-Oct-2-enoyl-CoA <=> (S)-3-Hydroxyoctanoyl-CoA. (S)-3-Hydroxyoctanoyl-CoA <=> trans-Oct-2-enoyl-CoA + H2O (R04746, EC 4.2.1.17). Catalysed by 3-hydroxyacyl-CoA dehydrogenase / enoyl-CoA hydratase / 3-hydroxybutyryl-CoA epimerase / enoyl-CoA isomerase: fadB.
Step 19: (S)-3-Hydroxyoctanoyl-CoA <=> 3-Oxooctanoyl-CoA. (S)-3-Hydroxyoctanoyl-CoA + NAD+ <=> 3-Oxooctanoyl-CoA + NADH + H+ (R04745, EC 1.1.1.35). Catalysed by 3-hydroxyacyl-CoA dehydrogenase / enoyl-CoA hydratase / 3-hydroxybutyryl-CoA epimerase / enoyl-CoA isomerase: fadB.
Step 20: 3-Oxooctanoyl-CoA <=> Hexanoyl-CoA + Acetyl-CoA. Hexanoyl-CoA + Acetyl-CoA <=> CoA + 3-Oxooctanoyl-CoA (R04747, EC 2.3.1.16). Catalysed by acetyl-CoA acyltransferase: fadA.
Step 21: Hexanoyl-CoA => trans-Hex-2-enoyl-CoA. Hexanoyl-CoA + FAD <=> trans-Hex-2-enoyl-CoA + FADH2 (R04751, EC 1.3.8.7). Catalysed by acyl-CoA dehydrogenase: AAIA72_12355, AAIA72_15430.
Step 22: trans-Hex-2-enoyl-CoA <=> (S)-Hydroxyhexanoyl-CoA. (S)-Hydroxyhexanoyl-CoA <=> trans-Hex-2-enoyl-CoA + H2O (R04749, EC 4.2.1.17). Catalysed by 3-hydroxyacyl-CoA dehydrogenase / enoyl-CoA hydratase / 3-hydroxybutyryl-CoA epimerase / enoyl-CoA isomerase: fadB.
Step 23: (S)-Hydroxyhexanoyl-CoA <=> 3-Oxohexanoyl-CoA. (S)-Hydroxyhexanoyl-CoA + NAD+ <=> 3-Oxohexanoyl-CoA + NADH + H+ (R04748, EC 1.1.1.35). Catalysed by 3-hydroxyacyl-CoA dehydrogenase / enoyl-CoA hydratase / 3-hydroxybutyryl-CoA epimerase / enoyl-CoA isomerase: fadB.
Step 24: 3-Oxohexanoyl-CoA <=> Butanoyl-CoA + Acetyl-CoA. Acetyl-CoA + Butanoyl-CoA <=> CoA + 3-Oxohexanoyl-CoA (R01177, EC 2.3.1.16). Catalysed by acetyl-CoA acyltransferase: fadA.
Step 25: Butanoyl-CoA <=> Crotonoyl-CoA. Butanoyl-CoA + FAD <=> FADH2 + Crotonoyl-CoA (R01175, EC 1.3.8.7). Catalysed by acyl-CoA dehydrogenase: AAIA72_12355, AAIA72_15430.
Step 26: Crotonoyl-CoA <=> (S)-3-Hydroxybutanoyl-CoA. (S)-3-Hydroxybutanoyl-CoA <=> Crotonoyl-CoA + H2O (R03026, EC 4.2.1.17). Catalysed by 3-hydroxyacyl-CoA dehydrogenase / enoyl-CoA hydratase / 3-hydroxybutyryl-CoA epimerase / enoyl-CoA isomerase: fadB.
Step 27: (S)-3-Hydroxybutanoyl-CoA <=> Acetoacetyl-CoA. (S)-3-Hydroxybutanoyl-CoA + NAD+ <=> Acetoacetyl-CoA + NADH + H+ (R01975, EC 1.1.1.35). Catalysed by 3-hydroxyacyl-CoA dehydrogenase / enoyl-CoA hydratase / 3-hydroxybutyryl-CoA epimerase / enoyl-CoA isomerase: fadB.
Step 28: Acetoacetyl-CoA <=> Acetyl-CoA. 2 Acetyl-CoA <=> CoA + Acetoacetyl-CoA (R00238, EC 2.3.1.16). Catalysed by acetyl-CoA acyltransferase: fadA.

Fatty acid biosynthesis, elongation (module M00083, complete in this genome):
Step 1: Acetyl-[acyl-carrier protein] + Malonyl-[acyl-carrier protein] => Acetoacetyl-[acp]. Acetyl-[acyl-carrier protein] + Malonyl-[acyl-carrier protein] <=> Acetoacetyl-[acp] + CO2 + Acyl-carrier protein (R04355, EC 2.3.1.41). Catalysed by 3-oxoacyl-[acyl-carrier-protein] synthase I: fabB (AAIA72_13415).
Step 2: Acetoacetyl-[acp] => (3R)-3-Hydroxybutanoyl-[acyl-carrier protein]. Reaction R04533.
Step 3: (3R)-3-Hydroxybutanoyl-[acyl-carrier protein] => But-2-enoyl-[acyl-carrier protein]. (3R)-3-Hydroxybutanoyl-[acyl-carrier protein] <=> But-2-enoyl-[acyl-carrier protein] + H2O (R04428, EC 4.2.1.59). Catalysed by 3-hydroxyacyl-[acyl-carrier protein] dehydratase / trans-2-decenoyl-[acyl-carrier protein] isomerase: fabA (AAIA72_13410).
Step 4: But-2-enoyl-[acyl-carrier protein] => Butyryl-[acp]. Reaction R04429 or R04430.
Step 5: Butyryl-[acp] + Malonyl-[acyl-carrier protein] => 3-Oxohexanoyl-[acp]. Butyryl-[acp] + Malonyl-[acyl-carrier protein] <=> 3-Oxohexanoyl-[acp] + CO2 + Acyl-carrier protein (R04952, EC 2.3.1.41). Catalysed by 3-oxoacyl-[acyl-carrier-protein] synthase I: fabB.
Step 6: 3-Oxohexanoyl-[acp] => (3R)-3-Hydroxyhexanoyl-[acyl-carrier protein]. Reaction R04953.
Step 7: (3R)-3-Hydroxyhexanoyl-[acyl-carrier protein] => trans-Hex-2-enoyl-[acp]. (3R)-3-Hydroxyhexanoyl-[acyl-carrier protein] <=> trans-Hex-2-enoyl-[acp] + H2O (R04954, EC 4.2.1.59). Catalysed by 3-hydroxyacyl-[acyl-carrier protein] dehydratase / trans-2-decenoyl-[acyl-carrier protein] isomerase: fabA.
Step 8: trans-Hex-2-enoyl-[acp] => Hexanoyl-[acp]. Reaction R04955 or R04956.
Step 9: Hexanoyl-[acp] + Malonyl-[acyl-carrier protein] => 3-Oxooctanoyl-[acp]. Hexanoyl-[acp] + Malonyl-[acyl-carrier protein] <=> 3-Oxooctanoyl-[acp] + CO2 + Acyl-carrier protein (R04957, EC 2.3.1.41). Catalysed by 3-oxoacyl-[acyl-carrier-protein] synthase I: fabB.
Step 10: 3-Oxooctanoyl-[acp] => (3R)-3-Hydroxyoctanoyl-[acyl-carrier protein]. Reaction R04536.
Step 11: (3R)-3-Hydroxyoctanoyl-[acyl-carrier protein] => trans-Oct-2-enoyl-[acp]. (3R)-3-Hydroxyoctanoyl-[acyl-carrier protein] <=> trans-Oct-2-enoyl-[acp] + H2O (R04537, EC 4.2.1.59). Catalysed by 3-hydroxyacyl-[acyl-carrier protein] dehydratase / trans-2-decenoyl-[acyl-carrier protein] isomerase: fabA.
Step 12: trans-Oct-2-enoyl-[acp] => Octanoyl-[acp]. Reaction R04958 or R04959.
Step 13: Octanoyl-[acp] + Malonyl-[acyl-carrier protein] => 3-Oxodecanoyl-[acp]. Octanoyl-[acp] + Malonyl-[acyl-carrier protein] <=> 3-Oxodecanoyl-[acp] + CO2 + Acyl-carrier protein (R04960, EC 2.3.1.41). Catalysed by 3-oxoacyl-[acyl-carrier-protein] synthase I: fabB.
Step 14: 3-Oxodecanoyl-[acp] => (3R)-3-Hydroxydecanoyl-[acyl-carrier protein]. Reaction R04534.
Step 15: (3R)-3-Hydroxydecanoyl-[acyl-carrier protein] => trans-Dec-2-enoyl-[acp]. (3R)-3-Hydroxydecanoyl-[acyl-carrier protein] <=> trans-Dec-2-enoyl-[acp] + H2O (R04535, EC 4.2.1.59). Catalysed by 3-hydroxyacyl-[acyl-carrier protein] dehydratase / trans-2-decenoyl-[acyl-carrier protein] isomerase: fabA.
Step 16: trans-Dec-2-enoyl-[acp] => Decanoyl-[acp]. Reaction R04961 or R04962.
Step 17: Decanoyl-[acp] + Malonyl-[acyl-carrier protein] => 3-Oxododecanoyl-[acp]. Decanoyl-[acp] + Malonyl-[acyl-carrier protein] <=> 3-Oxododecanoyl-[acp] + CO2 + Acyl-carrier protein (R04963, EC 2.3.1.41). Catalysed by 3-oxoacyl-[acyl-carrier-protein] synthase I: fabB.
Step 18: 3-Oxododecanoyl-[acp] => (3R)-3-Hydroxydodecanoyl-[acyl-carrier protein]. Reaction R04964.
Step 19: (3R)-3-Hydroxydodecanoyl-[acyl-carrier protein] => trans-Dodec-2-enoyl-[acp]. (3R)-3-Hydroxydodecanoyl-[acyl-carrier protein] <=> trans-Dodec-2-enoyl-[acp] + H2O (R04965, EC 4.2.1.59). Catalysed by 3-hydroxyacyl-[acyl-carrier protein] dehydratase / trans-2-decenoyl-[acyl-carrier protein] isomerase: fabA.
Step 20: trans-Dodec-2-enoyl-[acp] => Dodecanoyl-[acyl-carrier protein]. Reaction R04724 or R04725.
Step 21: Dodecanoyl-[acyl-carrier protein] + Malonyl-[acyl-carrier protein] => 3-Oxotetradecanoyl-[acp]. Dodecanoyl-[acyl-carrier protein] + Malonyl-[acyl-carrier protein] <=> 3-Oxotetradecanoyl-[acp] + CO2 + Acyl-carrier protein (R04726, EC 2.3.1.41). Catalysed by 3-oxoacyl-[acyl-carrier-protein] synthase I: fabB.
Step 22: 3-Oxotetradecanoyl-[acp] => (3R)-3-Hydroxytetradecanoyl-[acyl-carrier protein]. Reaction R04566.
Step 23: (3R)-3-Hydroxytetradecanoyl-[acyl-carrier protein] => trans-Tetradec-2-enoyl-[acp]. (3R)-3-Hydroxytetradecanoyl-[acyl-carrier protein] <=> trans-Tetradec-2-enoyl-[acp] + H2O (R04568, EC 4.2.1.59). Catalysed by 3-hydroxyacyl-[acyl-carrier protein] dehydratase / trans-2-decenoyl-[acyl-carrier protein] isomerase: fabA.
Step 24: trans-Tetradec-2-enoyl-[acp] => Tetradecanoyl-[acp]. Reaction R04966 or R04967.
Step 25: Tetradecanoyl-[acp] + Malonyl-[acyl-carrier protein] => 3-Oxohexadecanoyl-[acp]. Tetradecanoyl-[acp] + Malonyl-[acyl-carrier protein] <=> 3-Oxohexadecanoyl-[acp] + CO2 + Acyl-carrier protein (R04968, EC 2.3.1.41). Catalysed by 3-oxoacyl-[acyl-carrier-protein] synthase I: fabB.
Step 26: 3-Oxohexadecanoyl-[acp] => (3R)-3-Hydroxypalmitoyl-[acyl-carrier protein]. Reaction R04543.
Step 27: (3R)-3-Hydroxypalmitoyl-[acyl-carrier protein] => trans-Hexadec-2-enoyl-[acp]. (3R)-3-Hydroxypalmitoyl-[acyl-carrier protein] <=> trans-Hexadec-2-enoyl-[acp] + H2O (R04544, EC 4.2.1.59). Catalysed by 3-hydroxyacyl-[acyl-carrier protein] dehydratase / trans-2-decenoyl-[acyl-carrier protein] isomerase: fabA.
Step 28: trans-Hexadec-2-enoyl-[acp] => Hexadecanoyl-[acp]. Reaction R04969 or R04970.

Further reactions:
  Acetyl-CoA => Malonyl-CoA. ATP + Acetyl-CoA + HCO3- <=> ADP + Orthophosphate + Malonyl-CoA (R00742, EC 6.4.1.2). Catalysed by acetyl-CoA carboxylase, biotin carboxylase subunit: accC (AAIA72_14840); acetyl-CoA carboxylase carboxyl transferase subunit beta: accD (AAIA72_02625); acetyl-CoA carboxylase biotin carboxyl carrier protein: accB (AAIA72_14845).
  Hexadecanoic acid => Palmitoyl-CoA. ATP + Hexadecanoic acid + CoA <=> AMP + Palmitoyl-CoA + Diphosphate (R01280, EC 6.2.1.3). Catalysed by long-chain-fatty-acid---CoA ligase: AAIA72_03940, AAIA72_05090.
  Hexadecanoyl-[acp] => 3-Oxostearoyl-[acp]. Hexadecanoyl-[acp] + Malonyl-[acyl-carrier protein] <=> 3-Oxostearoyl-[acp] + Acyl-carrier protein + CO2 (R07762, EC 2.3.1.41). Catalysed by 3-oxoacyl-[acyl-carrier-protein] synthase I: fabB.
  Links Stearoyl-CoA and Oleoyl-CoA. Stearoyl-CoA + NADPH + H+ + Oxygen <=> Oleoyl-CoA + NADP+ + 2 H2O (R12048, EC 1.14.19.-). Catalysed by NADPH-dependent stearoyl-CoA 9-desaturase: AAIA72_09615.

Modules complete in this genome:
  beta-Oxidation, acyl-CoA synthesis (M00086)
  Fatty acid biosynthesis, elongation (M00083)
  beta-Oxidation (M00087)
